# Sulfur cycle - Streptococcus pneumoniae G54 (serotype 19F)
KEGG pathway spx01320
Organism: Streptococcus pneumoniae G54 (serotype 19F) (Prokaryotes > Bacteria > Bacilli > Streptococcus)
Projected from a reference pathway through KEGG orthologs, so not all of it need apply to this organism.
Class: Pathway map

Reactions
  Hydrogen sulfide => L-Cysteine. O-Acetyl-L-serine + Hydrogen sulfide <=> L-Cysteine + Acetate (R00897, EC 2.5.1.47). Catalysed by cysteine synthase: SPG_2156.

Modules complete in this genome
  Cysteine biosynthesis, serine => cysteine (M00021)
